SRR9219946.asm1 (Gibbons-Lab/2021_microbiome_course_data): Folate Metabolism
Organism: an organism or community that the file does not name
17 reactions and 22 genes.
The model file names no subsystems; reactions are grouped by the subsystem or pathway that their identifiers have in BiGG, VMH, KEGG or MetaCyc, so a group may be only a fragment of its pathway.

1. Alkaline phosphatase  Dihydroneopterin (AKP1), EC 3.1.3.1
   2-Amino-4-hydroxy-6-(erythro-1,2,3-trihydroxypropyl)dihydropteridine triphosphate + 3 H2O => Dihydroneopterin + 2 H+ + 3 Phosphate  (cytosol)
   Genes: k141_116_33 or k141_203_111

2. Folate reductase (FOLR2), EC 1.5.1.3
   Folate + NADPH + H+ => 7,8-Dihydrofolate + NADP+  (cytosol)
   Genes: k141_148_215

3. Glycolaldehyde dehydrogenase (GCALDD), EC 1.2.1.21
   Glycolaldehyde + H2O + NAD+ => Glycolate + 2 H+ + NADH  (cytosol)
   Genes: k141_111_171 or k141_148_113 or k141_203_178 or k141_30_41 or k141_30_98 or k141_39_44

4. 2-amino-4-hydroxy-6-hydroxymethyldihydropteridine diphosphokinase (HPPK)
   2 Amino 4 hydroxy 6 hydroxymethyl 7 8 dihydropteridine + ATP => 2 Amino 4 hydroxy 6 hydroxymethyl 7 8 dihydropteridine diphosphate + AMP + H+  (cytosol)
   Genes: k141_134_160 or k141_148_305

5. Dihydropteroate synthase (FOLD3), EC 2.5.1.15
   2 Amino 4 hydroxy 6 hydroxymethyl 7 8 dihydropteridine diphosphate + 4-Aminobenzoate => Dihydropteroate + Diphosphate  (cytosol)
   Genes: k141_134_160

6. Aminomethyltransferase (FOMETRi), EC 2.1.2.10
   5-Formyltetrahydrofolate + H+ => H2O + 5,10-Methenyltetrahydrofolate  (cytosol)
   Genes: k141_64_75 or k141_64_81

7. Methenyltetrahydrofolate cyclohydrolase (MTHFC), EC 1.5.1.15, 3.5.4.9
   H2O + 5,10-Methenyltetrahydrofolate <=> 10-Formyltetrahydrofolate + H+  (cytosol)
   Genes: k141_79_18

8. Formyltetrahydrofolate deformylase (FTHFD), EC 3.5.1.10
   10-Formyltetrahydrofolate + H2O => Formate + H+ + 5,6,7,8-Tetrahydrofolate  (cytosol)
   Genes: k141_68_5

9. Formate-tetrahydrofolate ligase (FTHFLi), EC 6.3.4.3
   ATP + Formate + 5,6,7,8-Tetrahydrofolate => 10-Formyltetrahydrofolate + ADP + Phosphate  (cytosol)
   Genes: k141_79_18

10. Glycine Cleavage System (GLYCL), EC 1.4.4.2, 1.8.1.4, 2.1.2.10
   Glycine + NAD+ + 5,6,7,8-Tetrahydrofolate => CO2 + 5,10-Methylenetetrahydrofolate + NADH + Ammonium  (cytosol)
   Genes: k141_64_82 or (k141_148_279 and k141_64_81 and k141_64_82 and k141_64_83)

11. Methylenetetrahydrofolate dehydrogenase (NADP) (MTHFD), EC 1.5.1.5
   5,10-Methylenetetrahydrofolate + NADP+ <=> 5,10-Methenyltetrahydrofolate + NADPH  (cytosol)
   Genes: k141_79_18

12. Methenyltetrahydrofolate cyclohydrolase (MTHFC_1), EC 1.5.1.15, 3.5.4.9
   H2O + 5,10-Methenyltetrahydrofolate => 10-Formyltetrahydrofolate + H+  (cytosol)
   Genes: k141_79_18

13. Tetrahydrofolate aminomethyltransferase (THFAT), EC 2.1.2.10
   H2O + 5,10-Methenyltetrahydrofolate => 5-Formyltetrahydrofolate + H+  (cytosol)
   Genes: k141_1_103

14. 5 formethyltetrahydrofolate cyclo ligase (FTHFCL), EC 6.3.3.2
   5-Formyltetrahydrofolate + ATP => ADP + 5,10-Methenyltetrahydrofolate + Phosphate  (cytosol)
   Genes: k141_64_75

15. Methylenetetrahydrofolate dehydrogenase  NAD (MTHFD2i), EC 1.5.1.15
   5,10-Methylenetetrahydrofolate + NAD+ => 5,10-Methenyltetrahydrofolate + NADH  (cytosol)
   Genes: k141_79_18 or k141_92_16

16. 5,10-methylenetetrahydrofolate reductase (NADH) (MTHFR2), EC 1.5.1.20
   2 H+ + 5,10-Methylenetetrahydrofolate + NADH => 5-Methyltetrahydrofolate + NAD+  (cytosol)
   Genes: k141_157_112

17. 5 10 methylenetetrahydrofolatereductase  NADPH (MTHFR3), EC 1.5.1.20
   2 H+ + 5,10-Methylenetetrahydrofolate + NADPH => 5-Methyltetrahydrofolate + NADP+  (cytosol)
   Genes: k141_157_112 or k141_92_8